E. coli iJR904 (bioasp/meneco-pp): genome-scale metabolic model of an organism or community that the file does not name
File 1566.sbml in the GitHub repository bioasp/meneco-pp.

The model has 965 reactions, 904 metabolites and 0 genes. Metabolites by compartment: cytosol 618, boundary 143, extraorganism 143.
The model file names no subsystems; reactions are grouped by the subsystem or pathway that their identifiers have in BiGG, VMH, KEGG or MetaCyc, so a group may be only a fragment of its pathway.

Subsystems (reactions, genes):
- Exchange/demand reaction: 120, 0
- Alternate Carbon Metabolism: 112, 0
- Cofactor and Prosthetic Group Biosynthesis: 110, 0
- Transport: 76, 0
- Nucleotide Salvage Pathway: 75, 0
- Transport, extracellular: 74, 0
- Cell Envelope Biosynthesis: 47, 0
- Arginine and proline metabolism: 40, 0
- Oxidative Phosphorylation: 34, 0
- Purine and Pyrimidine Biosynthesis: 21, 0
- Membrane Lipid Metabolism: 20, 0
- Lipopolysaccharide Biosynthesis / Recycling: 17, 0
- Tyrosine, Tryptophan, and Phenylalanine Metabolism: 16, 0
- Glycolysis / Gluconeogenesis: 15, 0
- Reactions with no subsystem: 14, 0
- Valine, leucine, and isoleucine metabolism: 13, 0
- Citric Acid Cycle: 13, 0
- Threonine and Lysine Metabolism: 13, 0
- Histidine metabolism: 9, 0
- Pentose phosphate pathway: 9, 0
- Pyruvate metabolism: 8, 0
- Cysteine Metabolism: 8, 0
- Alanine and Aspartate Metabolism: 8, 0
- Exchange and demand reactions: 8, 0
- Methionine Metabolism: 7, 0
- Putative Transporters: 7, 0
- Folate Metabolism: 6, 0
- Anaplerotic Reactions: 6, 0
- Glycerophospholipid metabolism: 5, 0
- ATP-driven transport: 4, 0
- Glutamate metabolism: 4, 0
- Nitrogen metabolism: 3, 0
- Fatty Acid Metabolism: 3, 0
- Glyoxylate Metabolism: 3, 0
- Glycine and Serine Metabolism: 3, 0
- Glycine, serine, alanine, and threonine metabolism: 2, 0
- Methylglyoxal Metabolism: 2, 0
- Alternate Carbon: 1, 0
- Methionine and cysteine metabolism: 1, 0
- Purine catabolism: 1, 0
- Purine metabolism: 1, 0
- ARG transport: 1, 0
- Biomass and maintenance functions: 1, 0
- Glycine, serine and threonine metabolism: 1, 0
- Alternate Carbon and Nitrogen source, Amines and Polyamines Metabolism: 1, 0
- Sulfite metabolism: 1, 0
- Secondary transporters: 1, 0
- Heme synthesis: 1, 0
- Galactose metabolism: 1, 0
- Butanoate metabolism: 1, 0
- Energy Metabolism: 1, 0
- Ubiquinone and other terpenoid-quinone biosynthesis: 1, 0
- Polyprenyl Metabolism: 1, 0
- Propanoate metabolism: 1, 0
- ORN transport: 1, 0
- Vitamin B6 metabolism: 1, 0
- Phenylalanine metabolism: 1, 0
- Peptidoglycan Metabolism: 1, 0
- Purine synthesis: 1, 0
- Fructose and mannose metabolism: 1, 0
- PEP-dependent transporter: 1, 0
- Selenoamino acid metabolism: 1, 0
- ROS Detoxification: 1, 0
- FUM transport: 1, 0
- Thiamine metabolism: 1, 0
- Starch and sucrose metabolism: 1, 0
- Glyoxylate and dicarboxylate metabolism: 1, 0